bin46.fa_assembly.RAST.mdl (vicru93/Community-scale-metabolic-modelling-in-AD): Folate biosynthesis
Organism: an organism or community that the file does not name
10 reactions and 12 genes.
The model file names no subsystems; reactions are grouped by the subsystem or pathway that their identifiers have in BiGG, VMH, KEGG or MetaCyc, so a group may be only a fragment of its pathway.

- ATP + 6-hydroxymethyl dihydropterin => AMP + H+ + 2-Amino-4-hydroxy-6-hydroxymethyl-7-8-dihydropteridinediphosphate in the cytosol. ATP:2-amino-4-hydroxy-6-hydroxymethyl-7,8-dihydropteridine 6'-pyrophosphotransferase (EC 2.7.6.3), encoded by bin46.fa_assembly.RAST.CDS.1836_mRNA and bin46.fa_assembly.RAST.CDS.1836.
- ABEE + 2-Amino-4-hydroxy-6-hydroxymethyl-7-8-dihydropteridinediphosphate => PPi + H+ + Dihydropteroate in the cytosol. 2-amino-4-hydroxy-6-hydroxymethyl-7,8-dihydropteridine-diphosphate:4-aminobenzoate 2-amino-4-hydroxydihydropteridine-6-methenyltransferase (EC 2.5.1.15), encoded by (bin46.fa_assembly.RAST.CDS.324_mRNA and bin46.fa_assembly.RAST.CDS.324) or (bin46.fa_assembly.RAST.CDS.1836_mRNA and bin46.fa_assembly.RAST.CDS.1836).
- ABEE + 6-hydroxymethyl dihydropterin <=> H2O + Dihydropteroate in the cytosol. 2-amino-4-hydroxy-6-hydroxymethyl-7,8-dihydropteridine:4-aminobenzoate 2-amino-4-hydroxydihydropteridine-6-methenyltransferase (EC 2.5.1.15), encoded by (bin46.fa_assembly.RAST.CDS.324_mRNA and bin46.fa_assembly.RAST.CDS.324) or (bin46.fa_assembly.RAST.CDS.1836_mRNA and bin46.fa_assembly.RAST.CDS.1836).
- ATP + L-Glutamate + Dihydropteroate => ADP + Phosphate + H+ + Dihydrofolate in the cytosol. 7,8-dihydropteroate:L-glutamate ligase (ADP-forming) (EC 6.3.2.17, 6.3.2.12), encoded by bin46.fa_assembly.RAST.CDS.2200.
- H2O + GTP => Formamidopyrimidine nucleoside triphosphate in the cytosol. GTP 8,9-hydrolase (EC 3.5.4.16), encoded by bin46.fa_assembly.RAST.CDS.1427.
- H2O + Formamidopyrimidine nucleoside triphosphate <=> Formate + H+ + 2,5-Diaminopyrimidine nucleoside triphosphate in the cytosol. formamidopyrimidine nucleoside triphosphate amidohydrolase (EC 3.5.4.16), encoded by bin46.fa_assembly.RAST.CDS.1427.
- 2,5-Diaminopyrimidine nucleoside triphosphate <=> 2,5-Diamino-6-(5'-triphosphoryl-3',4'-trihydroxy-2'-oxopentyl)- amino-4-oxopyrimidine in the cytosol. 2,5-Diaminopyrimidine nucleoside triphosphate mutase (EC 3.5.4.16), encoded by bin46.fa_assembly.RAST.CDS.1427.
- 2,5-Diamino-6-(5'-triphosphoryl-3',4'-trihydroxy-2'-oxopentyl)- amino-4-oxopyrimidine => H2O + 7,8-Dihydroneopterin 3'-triphosphate in the cytosol. 2-Amino-4-hydroxy-6-(erythro-1,2,3-trihydroxypropyl) dihydropteridine triphosphate hydrolase (EC 3.5.4.16), encoded by bin46.fa_assembly.RAST.CDS.1427.
- 3 H2O + 7,8-Dihydroneopterin 3'-triphosphate => 3 Phosphate + 3 H+ + Dihydroneopterin in the cytosol. 2-Amino-4-hydroxy-6-(erythro-1,2,3-trihydroxypropyl) dihydropteridine triphosphate phosphohydrolase (alkaline optimum) (EC 3.1.3.1), encoded by bin46.fa_assembly.RAST.CDS.1056_mRNA and bin46.fa_assembly.RAST.CDS.1056 and bin46.fa_assembly.RAST.CDS.2171_mRNA and bin46.fa_assembly.RAST.CDS.2171 and bin46.fa_assembly.RAST.CDS.1323_mRNA and bin46.fa_assembly.RAST.CDS.1323.
- ATP + L-Glutamate + Tetrahydrofolate => ADP + Phosphate + H+ + THF-L-glutamate in the cytosol. Tetrahydrofolate:L-glutamate gamma-ligase (ADP-forming) (EC 6.3.2.17), encoded by bin46.fa_assembly.RAST.CDS.2200.

Genes: bin46.fa_assembly.RAST.CDS.324_mRNA, bin46.fa_assembly.RAST.CDS.324, bin46.fa_assembly.RAST.CDS.1836_mRNA, bin46.fa_assembly.RAST.CDS.1836, bin46.fa_assembly.RAST.CDS.1427, bin46.fa_assembly.RAST.CDS.1056_mRNA, bin46.fa_assembly.RAST.CDS.1056, bin46.fa_assembly.RAST.CDS.2171_mRNA, bin46.fa_assembly.RAST.CDS.2171, bin46.fa_assembly.RAST.CDS.1323_mRNA, bin46.fa_assembly.RAST.CDS.1323, bin46.fa_assembly.RAST.CDS.2200